Butanoate metabolism in Chlamydia trachomatis A/7249
Subsystem of Path2Models BMID000000142300, a genome-scale metabolic model of Chlamydia trachomatis A/7249. It holds 5 reactions and 7 genes.
The model assigns no subsystems; reactions are grouped by the KEGG pathway of their KEGG reaction, so a group may be only a fragment of its pathway. Arrows are two-way because the pipeline did not curate directions.

reaction | equation | compartment | EC | gene rule | PMID
MNXR35686_i: Succinate:ubiquinone oxidoreductase | succinate(2-) + Ubiquinone <-> Ubiquinol + fumarate(2-) | intracellular | 1.3.5.1 | A7249_00631 or A7249_00633 or A7249_00634 | -
MNXR6304_i: butanal:NADP+ oxidoreductase (CoA-acylating) | H(+) + butanoyl-CoA + NADPH <-> butanal + CoA + NADP(+) | intracellular | 1.2.1.10, 1.2.1.57 | - | -
MNXR5472_i: R03545 | H(+) + butanal + NADPH <-> butan-1-ol + NADP(+) | intracellular | 1.1.1.- | - | -
MNXR4175_i: Acetyl-CoA:formate C-acetyltransferase | CoA + pyruvate <-> acetyl-CoA(4-) + formate | intracellular | 1.97.1.4, 2.3.1.54 | A7249_00261 or A7249_00262 or A7249_00263 or A7249_00597 | -
MNXR56605_i: pyruvate:ferredoxin 2-oxidoreductase (CoA-acetylating) | H(+) + CO(2) + reduced ferredoxin + acetyl-CoA(4-) <-> CoA + oxidized ferredoxin + pyruvate | intracellular | 1.2.7.-, 1.2.7.1 | A7249_00261 or A7249_00262 or A7249_00263 or A7249_00597 | -